Pathway: Base excision repair - Polaribacter sp. ALD11
KEGG pathway poa03410
Organism: Polaribacter sp. ALD11 (Prokaryotes > Bacteria > Bacteroidota > Polaribacter)
Derived from the reference map by orthology, which does not show that the pathway is active here.
Only part of this genome's gene assignments is listed here.
Class: Genetic Information Processing > Replication and repair

[Genes]
- xth (CW731_09745): exodeoxyribonuclease III [K01142; EC 3.1.11.2]
- CW731_00620: DNA-3-methyladenine glycosylase I [K01246; EC 3.2.2.20]
- CW731_00065: DNA ligase (NAD(+)) LigA [K01972; EC 6.5.1.2]
- CW731_09130: DNA polymerase I [K02335; EC 2.7.7.7]
- mutY (CW731_12030): A/G-specific adenine glycosylase [K03575; EC 3.2.2.31]
- CW731_02235: uracil-DNA glycosylase [K03648; EC 3.2.2.27]
- recJ (CW731_12360): single-stranded-DNA-specific exonuclease [K07462; EC 3.1.-.-]
- CW731_03650: endonuclease III [K10773; EC 3.2.2.-, 4.2.99.18]
